Pathway: Homologous recombination - Shewanella baltica OS678
KEGG pathway sbt03440
Organism: Shewanella baltica OS678 (Prokaryotes > Bacteria > other Gammaproteobacteria > Shewanella)
Projected from a reference pathway through KEGG orthologs, so not all of it need apply to this organism.
Class: Genetic Information Processing > Replication and repair

Homologous recombination (HR) is essential for the accurate repair of DNA double-strand breaks (DSBs), potentially lethal lesions. HR takes place in the late S-G2 phase of the cell cycle and involves the generation of a single-stranded region of DNA, followed by strand invasion, formation of a Holliday junction, DNA synthesis using the intact strand as a template, branch migration and resolution. It is investigated that RecA/Rad51 family proteins play a central role. The breast cancer susceptibility protein Brca2 and the RecQ helicase BLM (Bloom syndrome mutated) are tumor suppressors that maintain genome integrity, at least in part, through HR.

Genes:
- Sbal678_3664: single-stranded-DNA-specific exonuclease RecJ [K07462; EC 3.1.-.-]
- Sbal678_0592: single-strand binding protein [K03111]
- Sbal678_0003: DNA replication and repair protein RecF [K03629]
- Sbal678_1310: DNA repair protein RecO [K03584]
- Sbal678_2692: recombination protein RecR [K06187]
- Sbal678_3276: recA protein [K03553]
- Sbal678_4514: DNA polymerase I [K02335; EC 2.7.7.7]
- Sbal678_2421: Holliday junction DNA helicase RuvA [K03550]
- Sbal678_2420: Holliday junction DNA helicase RuvB [K03551; EC 5.6.2.4]
- Sbal678_2422: crossover junction endodeoxyribonuclease RuvC [K01159; EC 3.1.21.10]
- Sbal678_0358: ATP-dependent DNA helicase RecG [K03655; EC 5.6.2.4]
- Sbal678_2096: exodeoxyribonuclease V, beta subunit [K03582; EC 3.1.11.5]
- Sbal678_2097: exodeoxyribonuclease V, gamma subunit [K03583; EC 3.1.11.5]
- Sbal678_2095: exodeoxyribonuclease V, alpha subunit [K03581; EC 3.1.11.5]
- Sbal678_0598: AAA ATPase [K03581; EC 3.1.11.5]
- Sbal678_1532: DNA polymerase III, alpha subunit [K02337; EC 2.7.7.7]
- Sbal678_0002: DNA polymerase III, beta subunit [K02338; EC 2.7.7.7]
- Sbal678_2694: DNA polymerase III, subunits gamma and tau [K02343; EC 2.7.7.7]
- Sbal678_3464: DNA polymerase III, delta subunit [K02340; EC 2.7.7.7]
- Sbal678_2574: DNA polymerase III, delta prime subunit [K02341; EC 2.7.7.7]
- Sbal678_2755: Exonuclease RNase T and DNA polymerase III [K02342; EC 2.7.7.7]
- Sbal678_2460: DNA polymerase III, epsilon subunit [K02342; EC 2.7.7.7]
- Sbal678_2064: DNA polymerase III, epsilon subunit [K02342; EC 2.7.7.7]
- Sbal678_3270: DNA polymerase III chi subunit HolC [K02339; EC 2.7.7.7]
- Sbal678_0503: primosomal protein N' [K04066; EC 5.6.2.4]
- Sbal678_0760: single-strand binding protein/Primosomal replication protein n [K02686]
- Sbal678_1690: primosomal replication protein N'', putative [K04067]
